# Cardiolipin Biosynthesis CL(i-12:0/i-15:0/i-21:0/24:0) (SMP0510299)

Organism: Mus musculus
Category: Metabolite Pathway / Metabolic

## Summary
Cardiolipin (CL) is an important component of the inner mitochondrial membrane where it constitutes about 20% of the total lipid composition. It is essential for the optimal function of numerous enzymes that are involved in mitochondrial energy metabolism (Wikipedia). Cardiolipin biosynthesis occurs mainly in the mitochondria, but there also exists an alternative synthesis route for CDP-diacylglycerol that takes place in the endoplasmic reticulum. This second route may supplement this pathway. All membrane-localized enzymes are coloured dark green in the image. First, dihydroxyacetone phosphate (or glycerone phosphate) from glycolysis is used by the cytosolic enzyme glycerol-3-phosphate dehydrogenase [NAD(+)] to synthesize sn-glycerol 3-phosphate. Second, the mitochondrial outer membrane enzyme glycerol-3-phosphate acyltransferase esterifies an acyl-group to the sn-1 position of sn-glycerol 3-phosphate to form 1-acyl-sn-glycerol 3-phosphate (lysophosphatidic acid or LPA). Third, the enzyme 1-acyl-sn-glycerol-3-phosphate acyltransferase converts LPA into phosphatidic acid (PA or 1,2-diacyl-sn-glycerol 3-phosphate) by esterifying an acyl-group to the sn-2 position of the glycerol backbone. PA is then transferred to the inner mitochondrial membrane to continue cardiolipin synthesis. Fourth, magnesium-dependent phosphatidate cytidylyltransferase catalyzes the conversion of PA into CDP-diacylglycerol. Fifth, CDP-diacylglycerol--glycerol-3-phosphate 3-phosphatidyltransferase synthesizes phosphatidylglycerophosphate (PGP). Sixth, phosphatidylglycerophosphatase and protein-tyrosine phosphatase dephosphorylates PGP to form phosphatidylglycerol (PG). Last, cardiolipin synthase catalyzes the synthesis of cardiolipin by transferring a phosphatidyl group from a second CDP-diacylglycerol to PG. It requires a divalent metal cation cofactor.

## Reactions among these elements
1. Dihydroxyacetone phosphate + NADH => Glycerol 3-phosphate + NAD; catalysed by Glycerol-3-phosphate dehydrogenase [NAD(+)], cytoplasmic (Gpd1)
2. Isododecanoyl-CoA + Glycerol 3-phosphate => Coenzyme A + LysoPA(i-12:0/0:0); catalysed by Glycerol-3-phosphate acyltransferase
3. LysoPA(i-12:0/0:0) + Isopentadecanoyl-CoA => PA(i-12:0/i-15:0) + Coenzyme A; catalysed by 1-Acyl-sn-glycerol-3-phosphate acyltransferase epsilon
4. Cytidine triphosphate + PA(i-12:0/i-15:0) => Pyrophosphate + CDP-DG(i-12:0/i-15:0); catalysed by Phosphatidate cytidylyltransferase 2
5. CDP-DG(i-12:0/i-15:0) + Glycerol 3-phosphate => PGP(i-12:0/i-15:0) + Cytidine monophosphate; catalysed by CDP-diacylglycerol--glycerol-3-phosphate 3-phosphatidyltransferase, mitochondrial

## Proteins
Glycerol-3-phosphate dehydrogenase [NAD(+)], cytoplasmic (Gpd1, P13707); Glycerol-3-phosphate dehydrogenase [NAD(+)], cytoplasmic (Gpd1, Q5DTS5); 1-Acyl-sn-glycerol-3-phosphate acyltransferase epsilon (Agpat5, Q9D1E8); 1-acyl-sn-glycerol-3-phosphate acyltransferase epsilon (Agpat5, Q8CGN6); Phosphatidate cytidylyltransferase 2 (Cds2, Q99L43); Phosphatidate cytidylyltransferase 2 (Cds2, Q6NSU1); CDP-diacylglycerol--glycerol-3-phosphate 3-phosphatidyltransferase, mitochondrial (Pgs1, Q8BHF7); CDP-diacylglycerol--glycerol-3-phosphate 3-phosphatidyltransferase, mitochondrial (Pgs1, Q8R4R7); Phosphatidylglycerophosphatase and protein-tyrosine phosphatase 1 (Ptpmt1, Q66GT5); Phosphatidylglycerophosphatase and protein-tyrosine phosphatase 1 (Ptpmt1, Q9D622); Glycerol-3-phosphate acyltransferase; Cardiolipin synthase

## Genes in the diagram
Gpam, Crls1

## Metabolites
CDP-DG(i-12:0/i-15:0); Coenzyme A; Cytidine monophosphate; Cytidine triphosphate; Dihydroxyacetone phosphate; Glycerol 3-phosphate; Hydrogen Ion; Isododecanoyl-CoA; Isopentadecanoyl-CoA; LysoPA(i-12:0/0:0); NAD; NADH; PA(i-12:0/i-15:0); PG(16:0/16:0); PGP(i-12:0/i-15:0); Phosphate; Pyrophosphate; Water

## References
PMID 3027100, PMID 3755721, PMID 3015943, PMID 1721057, PMID 16682971, PMID 16141072